Reactions with no subsystem in Saccharomyces cerevisiae (part 1 of 2)
Subsystem of Saccharomyces_cerevisiae_(baker's_yeast)_SEED_model (yw595/SEED), a genome-scale metabolic model of Saccharomyces cerevisiae. It holds 282 reactions and 156 genes.

- Citrate <-> Isocitrate in the cytosol. citrate hydro-lyase (EC 4.2.1.3), encoded by (ACO1 [YLR304C]) or (ACO2 [YJL200C]).
- NADH + Ubiquinone-9 <-> NAD + QH2 in the cytosol. Acyl carrier protein, mitochondrial, encoded by (ACP1 [YKL192C]) or (NDI1 [YML120C]).
- S-Adenosyl-L-methionine + 3-Demethylubiquinone-9 <-> S-Adenosyl-homocysteine + QH2 in the cytosol. Hexaprenyldihydroxybenzoate methyltransferase, mitochondrial, encoded by COQ3 [YOL096C].
- S-Adenosyl-L-methionine + 2-nonaprenyl-6-methoxy-1,4-benzoquinone <-> S-Adenosyl-homocysteine + 2-nonaprenyl-3-methyl-6-methoxy-1,4-benzoquinone in the cytosol. Ubiquinone biosynthesis methyltransferase COQ5, mitochondrial, encoded by COQ5 [YML110C].
- S-Adenosyl-L-methionine + 2-nonaprenyl-6-hydroxyphenol <-> S-Adenosyl-homocysteine + 2-nonaprenyl-6-methoxyphenol in the cytosol. Dimethyladenosine transferase, encoded by DIM1 [YPL266W].
- S-Adenosyl-L-methionine + UroporphyrinogenIII <-> S-Adenosyl-homocysteine + Sirohydrochlorin in the cytosol. Uroporphyrinogen-III C-methyltransferase, encoded by MET1 [YKR069W].
- O2 + 2-nonaprenyl-6-methoxyphenol <-> 2-nonaprenyl-6-methoxy-1,4-benzoquinone in the cytosol. 2-octaprenyl-6-methoxyphenol hydroxylase, encoded by unknown gene.
- O2 + 2-nonaprenyl-3-methyl-6-methoxy-1,4-benzoquinone <-> 3-Demethylubiquinone-9 in the cytosol. Ubiquinone biosynthesis monooxygenase COQ6, encoded by COQ6 [YGR255C].
- 1.5 H+ + 2 Cytochrome c3+ + QH2 <-> 2 Cytochrome c2+ + Ubiquinone-9 in the cytosol. Cytochrome b-c1 complex subunit Rieske, mitochondrial, encoded by RIP1 [YEL024W].
- 2 Cytochrome c3+ + Lactate <-> Pyruvate + 2 H+ + 2 Cytochrome c2+ in the cytosol. D-lactate dehydrogenase [cytochrome] 1, mitochondrial, encoded by DLD1 [YDL174C].
- Pyruvate + H+ + 2-Oxobutyrate <-> CO2 + acetohydroxybutyrate in the cytosol. Acetolactate synthase catalytic subunit, mitochondrial, encoded by ILV2 [YMR108W].
- NADPH + H+ + acetohydroxybutyrate <-> NADP + 2,3-Dihydroxy-3-methylvalerate in the cytosol. Ketol-acid reductoisomerase, mitochondrial, encoded by ILV5 [YLR355C].
- Pyruvate + H+ + Lipoamide -> CO2 + S-Acetyldihydrolipoamide in the cytosol. pyruvate:[dihydrolipoyllysine-residue (EC 1.2.4.1), encoded by PDA1 [YER178W].
- H2O + Pyruvate + Glyceraldehyde3-phosphate <-> Phosphate + CO2 + 1-Deoxy-D-xylulose in the cytosol. Hypothetical enzyme, encoded by unknown gene.
- L-Tyrosine + L-Cysteine + 1-Deoxy-D-xylulose <-> CO2 + 4-Methyl-5--2-hydroxyethyl-thiazole + p-methylolphenol in the cytosol. ThiG protein, encoded by unknown gene.
- FADH2 + Ubiquinone-9 <-> FAD + QH2 in the cytosol. Succinate dehydrogenase [ubiquinone] cytochrome b subunit, mitochondrial, encoded by SDH3 [YKL141W].
- AMP + GTP <-> ADP + GDP in the cytosol. adentylate kinase (GTP), encoded by ADK1 [YDR226W].
- AMP + ITP <-> ADP + IDP in the cytosol. adentylate kinase (ITP) (EC 2.7.4.3), encoded by ADK1 [YDR226W].
- AMP + ITP <-> ADP + IDP in the cytosol. adentylate kinase (ITP) (EC 2.7.4.3), encoded by ADK1 [YDR226W].
- AMP + GTP <-> ADP + GDP in the cytosol. adentylate kinase (GTP), encoded by ADK1 [YDR226W].
- ADP + GTP + H+ <-> H2O + Phosphate + AppppA in the cytosol. 5',5'''-P-1,P-4-tetraphosphate phosphorylase, encoded by APA1 [YCL050C].
- GDP + GTP <-> Phosphate + H+ + GppppG in the cytosol. ATP adenylyltransferase (EC 2.7.7.53), encoded by APA1 [YCL050C].
- NAD + D-Arabinose <-> NADH + H+ + D-Arabinono-1,4-lactone in the cytosol. D-Arabinose:NAD+ 1-oxidoreductase (EC 1.1.1.116), encoded by ARA1 [YBR149W].
- NADP + D-Arabinose <-> NADPH + H+ + D-Arabinono-1,4-lactone in the cytosol. D-Arabinose:NADP+ 1-oxidoreductase (EC 1.1.1.117), encoded by ARA1 [YBR149W].
- ATP + H+ + N-Acetyl-L-glutamate <-> ADP + N-acetyl-L-gamma-glutamyl-phosphate in the cytosol. Acetylglutamate kinase, encoded by ARG56 [YER069W].
- NADPH + N-acetyl-L-gamma-glutamyl-phosphate <-> NADP + Phosphate + 2-Acetamido-5-oxopentanoate in the cytosol. N-acetyl-gamma-glutamyl-phosphate reductase, encoded by ARG56 [YER069W].
- NADP + Acylglycerone phosphate <-> NADPH + 1-Acyl-sn-glycerol 3-phosphate in the cytosol. NADPH-dependent 1-acyldihydroxyacetone phosphate reductase, encoded by AYR1 [YIL124W].
- H2O + ATP + 2 NAD + H2S + Dethiobiotin <-> 2 NADH + PPi + AMP + 2 H+ + BIOT in the cytosol. Biotin synthase, encoded by BIO2 [YGR286C].
- 2 H2O + 2 ATP + CO2 + L-Glutamine <-> 2 ADP + Phosphate + L-Glutamate + 2 H+ + Carbamoylphosphate in the cytosol. Carbamoyl-phosphate synthase arginine-specific large chain, encoded by (CPA2 [YJR109C]) or (URA2 [YJL130C]).
- 59.276 ATP + 0.051 AMP + 0.268 L-Glutamate + 0.32518 Glycine + 0.35734 L-Alanine + 0.23942 L-Lysine + 0.17152 L-Aspartate + 0.05 CMP + 0.02 Sulfate + 0.13579 L-Arginine + 0.268 L-Glutamine + 0.25371 L-Serine + 0.050027 L-Methionine + 0.028 L-Tryptophan + 0.11435 L-Phenylalanine + 0.096481 L-Tyrosine + 0.04288 L-Cysteine + 0.067 UMP + 0.25014 L-Leucine + 0.075041 L-Histidine + 0.051 GMP + 0.12864 L-Proline + 0.17152 L-Asparagine + 0.51852 Glycogen + 0.25728 L-Valine + 0.19653 L-Threonine + 0.002432 dCMP + 0.003587 dAMP + 0.002432 dGMP + 0.003587 dTMP + 0.17152 L-Isoleucine + 0.023371 TRHL + 0.82099 Mannan + 1.1358 1,3-beta-Glucan <-> 59.276 ADP + 59.305 Phosphate + Biomass in the cytosol. Biomass production, carbon limited, encoded by unknown gene.
- 59.276 ATP + 0.04 AMP + 0.231 L-Glutamate + 0.278 Glycine + 0.252 L-Alanine + 0.204 L-Lysine + 0.153 L-Aspartate + 0.039 CMP + 0.02 Sulfate + 0.098 L-Arginine + 0.231 L-Glutamine + 0.225 L-Serine + 0.044 L-Methionine + 0.028 L-Tryptophan + 0.092 L-Phenylalanine + 0.068 L-Tyrosine + 0.044 L-Cysteine + 0.052 UMP + 0.207 L-Leucine + 0.071 L-Histidine + 0.04 GMP + 0.118 L-Proline + 0.153 L-Asparagine + 0.667 Glycogen + 0.18657 L-Valine + 0.16 L-Threonine + 0.003 dCMP + 0.004 dAMP + 0.003 dGMP + 0.004 dTMP + 0.142 L-Isoleucine + 0.085 TRHL + 0.994 Mannan + 0.963 1,3-beta-Glucan + lipids <-> 59.276 ADP + 59.305 Phosphate + Biomass in the cytosol. Biomass production, nitrogen limited, encoded by unknown gene.
- L-Glutamine + 5-[(5-phospho-1-deoxy-D-ribulos-1-ylamino)methylideneamino]-1-(5-phospho-D-ribosyl)imidazole-4-carboxamide <-> L-Glutamate + H+ + D-erythro-imidazol-glycerol-phosphate + AICAR in the cytosol. Imidazole glycerol phosphate synthase hisHF, encoded by HIS7 [YBR248C].
- ATP + L-Glutamate <-> PPi + AMP + L-Glutamyl-tRNA-Glu in the cytosol. Glutamyl-tRNA synthetase, mitochondrial, encoded by MSE1 [YOL033W].
- ATP + L-Glutamate <-> PPi + AMP + L-Glutamyl-tRNA-Glu in the cytosol. Glutamyl-tRNA synthetase, mitochondrial, encoded by MSE1 [YOL033W].
- ATP + L-Glutamate + H+ <-> ADP + alpha-D-Glutamyl phosphate in the cytosol. ATP:L-glutamate 1-phosphotransferase (EC 2.7.2.13), encoded by PRO1 [YDR300C].
- NADH + alpha-D-Glutamyl phosphate <-> NAD + Phosphate + L-Glutamate5-semialdehyde in the cytosol. Gamma-glutamyl phosphate reductase, encoded by PRO2 [YOR323C].
- NADPH + alpha-D-Glutamyl phosphate <-> NADP + Phosphate + L-Glutamate5-semialdehyde in the cytosol. Gamma-glutamyl phosphate reductase, encoded by PRO2 [YOR323C].
- H2O + NADP + L-Glutamate5-semialdehyde <-> NADPH + L-Glutamate + 2 H+ in the cytosol. D1-pyrroline-5-carboxylate dehydrogenase, mitochondrial (EC 1.5.1.12), encoded by PUT2 [YHR037W].
- H2O + Allantoin <-> H+ + Allantoate in the cytosol. Allantoin amidohydrolase (EC 3.5.2.5), encoded by DAL1 [YIR027C].
- ATP + L-Asparagine + tRNA <-> PPi + AMP + Asn-tRNA(Asn) in the cytosol. Asparaginyl-tRNA synthetase, cytoplasmic, encoded by DED81 [YHR019C].
- Sphinganine 1-phosphate <-> Phosphoethanolamine + C16-aldehyde in the cytosol. Sphingosine-1-phosphate lyase, encoded by DPL1 [YDR294C].
- Phytosphingosine 1-phosphate <-> Phosphoethanolamine + C16-aldehyde in the cytosol. Sphingosine-1-phosphate lyase, encoded by DPL1 [YDR294C].
- NADPH + O2 + Lanosterol <-> NADP + 4,4-dimethylcholesta-8,14,24-trienol in the cytosol. Cytochrome P450 51, encoded by ERG11 [YHR007C].
- NADPH + H+ + 4,4-dimethylcholesta-8,14,24-trienol <-> NADP + 4,4-dimethylzymosterol in the cytosol. C-14 sterol reductase, encoded by ERG24 [YNL280C].
- 0.005603 Ergosterol + 3.2e-05 Lanosterol + 0.000114 Fecosterol + 1.5e-05 Zymosterol + 0.000125 5,7,22,24(28)-Ergostatetraenol + 0.000373 ps_BS + 0.000697 Phosphatidylethanolamine + 0.002884 Lecithin + 0.000781 Triglyceride + 0.001531 1-Phosphatidyl-myo-inositol + 9.6e-05 Episterol + 5.6e-05 4,4-dimethylzymosterol + 0.000812 ergosterol-ester + 6.6e-05 inositol-mannose-P-inositol-P-D-ceramide + 0.000351 inositol-mannose-P-inositol-P-P-ceramide + 0.000206 acyl-acid <-> lipids in the cytosol. Model-specific reaction, used to group lipid formation for biomass production (carbon limited), encoded by unknown gene.
- 0.005155 Ergosterol + 7.4e-05 Lanosterol + 6.8e-05 Fecosterol + 1.5e-05 Zymosterol + 0.000167 5,7,22,24(28)-Ergostatetraenol + 0.000302 ps_BS + 8.3e-05 Phosphatidylethanolamine + 0.00166 Lecithin + 0.003618 Triglyceride + 0.001656 1-Phosphatidyl-myo-inositol + 6.2e-05 Episterol + 4.6e-05 4,4-dimethylzymosterol + 0.004632 ergosterol-ester + 9e-06 inositol-mannose-P-inositol-P-D-ceramide + 7.5e-05 inositol-mannose-P-inositol-P-P-ceramide + 0.000723 acyl-acid <-> lipids in the cytosol. Model-specific reaction, used to group lipid formation for biomass production (nitrogen limited), encoded by unknown gene.
- 3 O2 + 4,4-dimethylzymosterol <-> intermediate-methylzymosterol-I in the cytosol. C-4 methylsterol oxidase, encoded by ERG25 [YGR060W].
- intermediate-methylzymosterol-I <-> CO2 + intermediate-methylzymosterol-II in the cytosol. Sterol-4-alpha-carboxylate 3-dehydrogenase, decarboxylating, encoded by ERG26 [YGL001C].
- NADPH + intermediate-methylzymosterol-II <-> NADP + 4-methylzymosterol in the cytosol. 3-keto-steroid reductase, encoded by ERG27 [YLR100W].
- 3 O2 + 4-methylzymosterol <-> zymosterol intermediate 1 in the cytosol. C-4 methylsterol oxidase, encoded by ERG25 [YGR060W].
- zymosterol intermediate 1 <-> CO2 + zymosterol intermediate 2 in the cytosol. Sterol-4-alpha-carboxylate 3-dehydrogenase, decarboxylating, encoded by ERG26 [YGL001C].
- NADPH + (2E)-Octadecenoyl-[acp] <-> NADP + stearoyl-ACP in the cytosol. Enoyl-[acyl-carrier protein] reductase [NADPH, B-specific], mitochondrial, encoded by ETR1 [YBR026C].
- NADPH + (2E)-Octadecenoyl-[acp] <-> NADP + stearoyl-ACP in the cytosol. Enoyl-[acyl-carrier protein] reductase [NADPH, B-specific], mitochondrial, encoded by ETR1 [YBR026C].
- CoA + stearoyl-ACP <-> ACP + octadecanoyl-CoA in the cytosol. [Acyl-carrier-protein] acetyltransferase, encoded by FAS1 [YKL182W].
- CoA + Decanoyl-ACP <-> Decanoyl-CoA + ACP in the cytosol. [Acyl-carrier-protein] acetyltransferase, encoded by FAS1 [YKL182W].
- 0.18873 Palmitoyl-CoA + 0.02997 Lauroyl-CoA + 0.053571 Myristoyl-CoA + 0.031552 Decanoyl-CoA + 0.47654 hexadecanoyl-9-ene-CoA + 0.12368 octadecanoyl-9-ene-CoA + 0.077912 octadecanoyl-CoA + 0.018042 tetradecanoyl-9-ene-CoA <-> CoA + acyl-acid in the cytosol. Model-specific reaction, pools acyl-CoAs, encoded by unknown gene.
- Lecithin <-> glycerophosphatidylcholine + acyl-acid in the cytosol. Lysophospholipase NTE1, encoded by NTE1 [YML059C].
- 1,2-Diacyl-sn-glycerol + Lecithin <-> CoA + glycerophosphatidylcholine in the cytosol. Phospholipid:diacylglycerol acyltransferase, encoded by LRO1 [YNR008W].
- lysophosphatidylcholine <-> glycerophosphatidylcholine + acyl-acid in the cytosol. Lysophospholipase 1, encoded by (PLB1 [YMR008C]) or (PLB2 [YMR006C]) or (PLB3 [YOL011W]).
- 2 Lecithin <-> glycerophosphatidylcholine + lysophosphatidylcholine + acyl-acid in the cytosol. Sporulation-specific protein 22, encoded by SPO22 [YIL073C].
- Acyl-CoA <-> CoA + acyl-acid in the cytosol. Peroxisomal acyl-coenzyme A thioester hydrolase 1, encoded by TES1 [YJR019C].
- H2O + ergosterol-ester <-> H+ + Ergosterol + acyl-acid in the cytosol. Sterol esterase TGL1, encoded by (TGL1 [YKL140W]) or (YEH1 [YLL012W]) or (YEH2 [YLR020C]).
- Ergosterol + Acyl-CoA <-> CoA + ergosterol-ester in the cytosol. Sterol O-acyltransferase 1, encoded by (ARE1 [YCR048W]) or (ARE2 [YNR019W]).
- H2O + Triglyceride <-> H+ + 1,2-Diacyl-sn-glycerol + acyl-acid in the cytosol. Lipase 2, encoded by (TGL2 [YDR058C]) or (TGL3 [YMR313C]) or (TGL4 [YKR089C]) or (TGL5 [YOR081C]).
- 1,2-Diacyl-sn-glycerol + inositol-phosphoryl-D-ceramide <-> Ceramide + 1-Phosphatidyl-myo-inositol in the cytosol. Inositol phosphosphingolipids phospholipase C, encoded by ISC1 [YER019W].
- Ceramide + 1-Phosphatidyl-myo-inositol <-> inositol-phosphoryl-D-ceramide in the cytosol. Aureobasidin A resistance protein, encoded by AUR1 [YKL004W].
- GDP-mannose + inositol-phosphoryl-D-ceramide <-> GDP + mannose-inositol-P-D-ceramide in the cytosol. Mannosyl phosphorylinositol ceramide synthase regulatory protein CSG2, encoded by (CSG2 [YBR036C]) or (SUR1 [YPL057C]).
- 1-Phosphatidyl-myo-inositol + mannose-inositol-P-D-ceramide <-> H2O + inositol-mannose-P-inositol-P-D-ceramide in the cytosol. Inositolphosphotransferase 1, encoded by IPT1 [YDR072C].
- H2O + inositol-phosphoryl-D-ceramide <-> Ceramide + Inositol 3-phosphate in the cytosol. Inositol phosphosphingolipids phospholipase C, encoded by ISC1 [YER019W].
- Sphinganine + Long-chain acyl-CoA <-> CoA + Ceramide in the cytosol. Sphingosine N-acyltransferase LAC1, encoded by (LAC1 [YKL008C]) or (LAG1 [YHL003C]).
- H2O + Ceramide <-> Sphinganine in the cytosol. Alkaline ceramidase YDC1, encoded by (YDC1 [YPL087W]) or (YPC1 [YBR183W]).
- H2O + inositol-phosphoryl-P-ceramide <-> Inositol 3-phosphate + Ceramide II in the cytosol. Inositol phosphosphingolipids phospholipase C, encoded by ISC1 [YER019W].
- Ceramide II + 1-Phosphatidyl-myo-inositol <-> inositol-phosphoryl-P-ceramide in the cytosol. Aureobasidin A resistance protein, encoded by AUR1 [YKL004W].
- GDP-mannose + inositol-phosphoryl-P-ceramide <-> GDP + mannose-inositol-P-P-ceramide in the cytosol. Mannosyl phosphorylinositol ceramide synthase regulatory protein CSG2, encoded by (CSG2 [YBR036C]) or (SUR1 [YPL057C]).
- 1-Phosphatidyl-myo-inositol + mannose-inositol-P-P-ceramide <-> H2O + inositol-mannose-P-inositol-P-P-ceramide in the cytosol. Inositolphosphotransferase 1, encoded by IPT1 [YDR072C].
- 1,2-Diacyl-sn-glycerol + inositol-phosphoryl-P-ceramide <-> Ceramide II + 1-phosphatidyl-P-myo-inositol in the cytosol. Inositol phosphosphingolipids phospholipase C, encoded by ISC1 [YER019W].
- Phytosphingosine + Long-chain acyl-CoA <-> CoA + Ceramide II in the cytosol. Sphingosine N-acyltransferase LAC1, encoded by (LAC1 [YKL008C]) or (LAG1 [YHL003C]).
- H2O + Ceramide II <-> Phytosphingosine in the cytosol. Alkaline ceramidase YDC1, encoded by (YDC1 [YPL087W]) or (YPC1 [YBR183W]).
- ATP + Phytosphingosine <-> ADP + Phytosphingosine 1-phosphate in the cytosol. sphingolipid long chain base kinase (phytosphingosine), encoded by (LCB4 [YOR171C]) or (LCB5 [YLR260W]).
- H2O + Phytosphingosine 1-phosphate -> Phosphate + H+ + Phytosphingosine in the cytosol. sphingoid base-phosphate phosphatase (phytosphingosine 1-phosphate), encoded by (LCB3 [YJL134W]) or (YSR3 [YKR053C]).
- Phosphatidylinositol 4-phosphate <-> Phosphate + 1-Phosphatidyl-myo-inositol in the cytosol. Inositol-1,4,5-trisphosphate 5-phosphatase, encoded by (INP52 [YNL106C]) or (INP53 [YOR109W]) or (SAC1 [YKL212W]).
- 0.15423 Palmitoyl-CoA + 0.008277 Lauroyl-CoA + 0.019114 Myristoyl-CoA + 0.00829 Decanoyl-CoA + 0.60495 hexadecanoyl-9-ene-CoA + 0.1619 octadecanoyl-9-ene-CoA + 0.037531 octadecanoyl-CoA + 0.005707 tetradecanoyl-9-ene-CoA <-> Acyl-CoA in the cytosol. Model-specific reaction, pools acyl-CoAs, encoded by unknown gene.
- CoA + 3-keto-dodecanoyl-CoA <-> Acetyl-CoA + Decanoyl-CoA in the cytosol. 3-ketoacyl-CoA thiolase, peroxisomal, encoded by POT1 [YIL160C].
- Acetyl-CoA + Carnitine -> CoA + O-Acetylcarnitine in the cytosol. Acetyl-CoA:carnitine O-acetyltransferase (EC 2.3.1.7), encoded by (CAT2 [YML042W]) or (YAT2 [YER024W]).
- H2O + ATP + CO2 + Acetyl-CoA <-> ADP + Phosphate + 2 H+ + Malonyl-CoA in the cytosol. Acetyl-CoA carboxylase, mitochondrial, encoded by HFA1 [YMR207C].
- H+ + Malonyl-CoA + Lauroyl-CoA <-> CoA + CO2 + 3-keto-C14-CoA in the cytosol. Elongation of fatty acids protein 1, encoded by ELO1 [YJL196C].
- NAD + 3-hydroxy-C14-CoA <-> NADH + H+ + 3-keto-C14-CoA in the cytosol. D-3-hydroxyacyl-CoA dehydrogenase, encoded by FOX2 [YKR009C].
- NADPH + H+ + 3-keto-C14-CoA <-> NADP + 3-hydroxy-C14-CoA in the cytosol. Microsomal beta-keto-reductase, encoded by IFA38 [YBR159W].
- H2O + trans-2-C14-CoA <-> 3-hydroxy-C14-CoA in the cytosol. Acyl-coenzyme A oxidase, encoded by POX1 [YGL205W].
- 3-hydroxy-C14-CoA <-> trans-2-C14-CoA in the cytosol. Model-specific reaction, involved in the elongation of fatty acids, encoded by unknown gene.
- trans-3-C14-CoA <-> trans-2-C14-CoA in the cytosol. Delta(3,5)-Delta(2,4)-dienoyl-CoA isomerase, encoded by (DCI1 [YOR180C]) or (ECI1 [YLR284C]).
- O2 + Myristoyl-CoA <-> H2O2 + trans-2-C14-CoA in the cytosol. Acyl-coenzyme A oxidase, encoded by POX1 [YGL205W].
- NADPH + H+ + trans-2,4-C14-CoA <-> NADP + trans-2-C14-CoA in the cytosol. Peroxisomal 2,4-dienoyl-CoA reductase SPS19, encoded by SPS19 [YNL202W].
- NADPH + H+ + trans-2-C14-CoA <-> NADP + Myristoyl-CoA in the cytosol. Enoyl reductase TSC13, encoded by TSC13 [YDL015C].
- H+ + Malonyl-CoA + Myristoyl-CoA <-> CoA + CO2 + 3-keto-C16-CoA in the cytosol. Elongation of fatty acids protein 1, encoded by ELO1 [YJL196C].
- NAD + 3-hydroxy-C16-CoA <-> NADH + H+ + 3-keto-C16-CoA in the cytosol. D-3-hydroxyacyl-CoA dehydrogenase, encoded by FOX2 [YKR009C].
- NADPH + H+ + 3-keto-C16-CoA <-> NADP + 3-hydroxy-C16-CoA in the cytosol. Microsomal beta-keto-reductase, encoded by IFA38 [YBR159W].
- H2O + trans-2-C16-CoA <-> 3-hydroxy-C16-CoA in the cytosol. Acyl-coenzyme A oxidase, encoded by POX1 [YGL205W].
- 3-hydroxy-C16-CoA <-> trans-2-C16-CoA in the cytosol. Model-specific reaction, involved in the elongation of fatty acids, encoded by unknown gene.
- trans-3-C16-CoA <-> trans-2-C16-CoA in the cytosol. Delta(3,5)-Delta(2,4)-dienoyl-CoA isomerase, encoded by (DCI1 [YOR180C]) or (ECI1 [YLR284C]).
- O2 + Palmitoyl-CoA <-> H2O2 + trans-2-C16-CoA in the cytosol. Acyl-coenzyme A oxidase, encoded by POX1 [YGL205W].
- NADPH + H+ + trans-2,4-C16-CoA <-> NADP + trans-2-C16-CoA in the cytosol. Peroxisomal 2,4-dienoyl-CoA reductase SPS19, encoded by SPS19 [YNL202W].
- NADPH + H+ + trans-2-C16-CoA <-> NADP + Palmitoyl-CoA in the cytosol. Enoyl reductase TSC13, encoded by TSC13 [YDL015C].
- H+ + Malonyl-CoA + Palmitoyl-CoA <-> CoA + CO2 + 3-keto-C18-CoA in the cytosol. Elongation of fatty acids protein 2, encoded by (ELO2 [YCR034W]) or (ELO3 [YLR372W]).
- NAD + 3-hydroxy-C18-CoA <-> NADH + H+ + 3-keto-C18-CoA in the cytosol. D-3-hydroxyacyl-CoA dehydrogenase, encoded by FOX2 [YKR009C].
- NADPH + H+ + 3-keto-C18-CoA <-> NADP + 3-hydroxy-C18-CoA in the cytosol. Microsomal beta-keto-reductase, encoded by IFA38 [YBR159W].
- H2O + trans-2-C18-CoA <-> 3-hydroxy-C18-CoA in the cytosol. Acyl-coenzyme A oxidase, encoded by POX1 [YGL205W].
- 3-hydroxy-C18-CoA <-> trans-2-C18-CoA in the cytosol. Model-specific reaction, involved in the elongation of fatty acids, encoded by unknown gene.
- trans-3-C18-CoA <-> trans-2-C18-CoA in the cytosol. Delta(3,5)-Delta(2,4)-dienoyl-CoA isomerase, encoded by (DCI1 [YOR180C]) or (ECI1 [YLR284C]).
- O2 + octadecanoyl-CoA <-> H2O2 + trans-2-C18-CoA in the cytosol. Acyl-coenzyme A oxidase, encoded by POX1 [YGL205W].
- NADPH + H+ + trans-2,4-C18-CoA <-> NADP + trans-2-C18-CoA in the cytosol. Peroxisomal 2,4-dienoyl-CoA reductase SPS19, encoded by SPS19 [YNL202W].
- NADPH + H+ + trans-2-C18-CoA <-> NADP + octadecanoyl-CoA in the cytosol. Enoyl reductase TSC13, encoded by TSC13 [YDL015C].
- H+ + Malonyl-CoA + octadecanoyl-CoA <-> CoA + CO2 + 3-keto-C20-CoA in the cytosol. Elongation of fatty acids protein 2, encoded by (ELO2 [YCR034W]) or (ELO3 [YLR372W]).
- NADPH + H+ + 3-keto-C20-CoA <-> NADP + 3-hydroxy-C20-CoA in the cytosol. Microsomal beta-keto-reductase, encoded by IFA38 [YBR159W].
- 3-hydroxy-C20-CoA <-> trans-2-C20-CoA in the cytosol. Model-specific reaction, involved in the elongation of fatty acids, encoded by unknown gene.
- NADPH + H+ + trans-2-C20-CoA <-> NADP + C20-CoA in the cytosol. Enoyl reductase TSC13, encoded by TSC13 [YDL015C].
- H+ + Malonyl-CoA + C20-CoA <-> CoA + CO2 + 3-keto-C22-CoA in the cytosol. Elongation of fatty acids protein 2, encoded by (ELO2 [YCR034W]) or (ELO3 [YLR372W]).
- NADPH + H+ + 3-keto-C22-CoA <-> NADP + 3-hydroxy-C22-CoA in the cytosol. Microsomal beta-keto-reductase, encoded by IFA38 [YBR159W].
- NADPH + R-3-hydroxylhe-3-Keto-C22-CoA <-> NADP + 3-hydroxy-C22-CoA in the cytosol. 3-hydroxyacyl-[acyl-carrier-protein] dehydrase, encoded by FAS1 [YKL182W].
- 3-hydroxy-C22-CoA <-> H2O + trans-2-C22-CoA in the cytosol. Model-specific reaction, involved in the elongation of fatty acids, encoded by unknown gene.
- NADPH + H+ + trans-2-C22-CoA <-> NADP + C22-CoA in the cytosol. Enoyl reductase TSC13, encoded by TSC13 [YDL015C].
- H+ + Malonyl-CoA + C22-CoA <-> CoA + CO2 + 3-keto-C24-CoA in the cytosol. Elongation of fatty acids protein 2, encoded by (ELO2 [YCR034W]) or (ELO3 [YLR372W]).
- NADPH + H+ + 3-keto-C24-CoA <-> NADP + 3-hydroxy-C24-CoA in the cytosol. Microsomal beta-keto-reductase, encoded by IFA38 [YBR159W].
- 3-hydroxy-C24-CoA <-> H2O + trans-2-C24-CoA in the cytosol. Model-specific reaction, involved in the elongation of fatty acids, encoded by unknown gene.
- NADPH + H+ + trans-2-C24-CoA <-> NADP + C24-CoA in the cytosol. Enoyl reductase TSC13, encoded by TSC13 [YDL015C].
- H+ + Malonyl-CoA + C24-CoA <-> CoA + CO2 + 3-keto-C26-CoA in the cytosol. Elongation of fatty acids protein 2, encoded by (ELO2 [YCR034W]) or (ELO3 [YLR372W]).
- NADPH + H+ + 3-keto-C26-CoA <-> NADP + 3-hydroxy-C26-CoA in the cytosol. Microsomal beta-keto-reductase, encoded by IFA38 [YBR159W].
- 3-hydroxy-C26-CoA <-> H2O + trans-2-C26-CoA in the cytosol. Model-specific reaction, involved in the elongation of fatty acids, encoded by unknown gene.
- NADPH + H+ + trans-2-C26-CoA <-> NADP + C26-CoA in the cytosol. Enoyl reductase TSC13, encoded by TSC13 [YDL015C].
- ATP + CoA + C26-acid <-> PPi + AMP + C26-CoA in the cytosol. Very long-chain fatty acyl-CoA synthetase, encoded by FAT1 [YBR041W].
- C26-CoA <-> Long-chain acyl-CoA in the cytosol. Model-specific reaction, involved in sphingoglycolipid metabolism, encoded by unknown gene.
- ATP + CoA + H+ + C24-acid <-> PPi + AMP + C24-CoA in the cytosol. Very long-chain fatty acyl-CoA synthetase, encoded by FAT1 [YBR041W].
- ATP + CoA + H+ + ocdca <-> PPi + AMP + octadecanoyl-CoA in the cytosol. Long-chain-fatty-acid--CoA ligase 3, encoded by (FAA3 [YIL009W]) or (FAA4 [YMR246W]) or (FAT1 [YBR041W]).